Tropane, piperidine and pyridine alkaloid biosynthesis in Tetrapisispora blattae (strain ATCC 34711 / CBS 6284 / DSM 70876 / NBRC 10599 / NRRL Y-10934 / UCD 77-7)
Subsystem of Path2Models BMID000000142127, a genome-scale metabolic model of Tetrapisispora blattae (strain ATCC 34711 / CBS 6284 / DSM 70876 / NBRC 10599 / NRRL Y-10934 / UCD 77-7). It holds 2 reactions and 2 genes.
The model assigns no subsystems; reactions are grouped by the KEGG pathway of their KEGG reaction, so a group may be only a fragment of its pathway. Arrows are two-way because the pipeline did not curate directions.

- 2-oxoglutarate + L-phenylalanine <=> keto-phenylpyruvate + L-glutamate in the intracellular. L-Phenylalanine:2-oxoglutarate aminotransferase (EC 2.6.1.1, 2.6.1.24, 2.6.1.42, 2.6.1.5, 2.6.1.57, 2.6.1.58, 2.6.1.60, 2.6.1.7, 2.6.1.9), encoded by AAT2 or AAT1.
- pyruvate + L-phenylalanine <=> keto-phenylpyruvate + L-alanine zwitterion in the intracellular. L-phenylalanine:pyruvate aminotransferase (EC 2.6.1.58), encoded by AAT2 or AAT1.

Genes: AAT2, AAT1